A KEGG organism pathway
Organism: Burkholderia pseudomallei MSHR511 (Prokaryotes > Bacteria > Betaproteobacteria > Burkholderia)
The steps and any description are KEGG's general ones. This genome's genes are matched to them by orthology.

Reactions
- Propenoyl-CoA <=> 3-Hydroxypropionyl-CoA. 3-Hydroxypropionyl-CoA <=> Propenoyl-CoA + H2O (R03045, EC 4.2.1.17). Catalysed by enoyl-CoA hydratase: BBQ_256; 3-hydroxyacyl-CoA dehydrogenase / enoyl-CoA hydratase / 3-hydroxybutyryl-CoA epimerase: BBQ_3341.
- 3-Oxopropanoate => Acetyl-CoA. 3-Oxopropanoate + CoA + NAD+ <=> Acetyl-CoA + CO2 + NADH + H+ (R00705, EC 1.2.1.18, 1.2.1.27). Catalysed by malonate-semialdehyde dehydrogenase (acetylating) / methylmalonate-semialdehyde dehydrogenase: mmsA (BBQ_5576), mmsA (BBQ_5448), mmsA (BBQ_3417).
- 3-Oxopropanoate => Acetyl-CoA. 3-Oxopropanoate + CoA + NADP+ <=> Acetyl-CoA + CO2 + NADPH + H+ (R00706, EC 1.2.1.18). Catalysed by malonate-semialdehyde dehydrogenase (acetylating) / methylmalonate-semialdehyde dehydrogenase: mmsA.
- 3-Oxopropanoate <=> beta-Alanine. L-Alanine + 3-Oxopropanoate <=> Pyruvate + beta-Alanine (R00907, EC 2.6.1.18). Catalysed by beta-alanine--pyruvate transaminase: BBQ_5449, BBQ_663.
- beta-Alanine <=> 3-Oxopropanoate. beta-Alanine + 2-Oxoglutarate <=> 3-Oxopropanoate + L-Glutamate (R00908, EC 2.6.1.19). Catalysed by 4-aminobutyrate aminotransferase: gabT (BBQ_5926).
- beta-Alanine => Pantothenate. ATP + (R)-Pantoate + beta-Alanine <=> AMP + Diphosphate + Pantothenate (R02473, EC 6.3.2.1). Catalysed by pantoate--beta-alanine ligase: panC (BBQ_2455).
- L-Aspartate => beta-Alanine. L-Aspartate <=> beta-Alanine + CO2 (R00489, EC 4.1.1.11). Catalysed by aspartate 1-decarboxylase: panD (BBQ_2456).
- 3-Ureidopropionate <=> beta-Alanine. 3-Ureidopropionate + H2O <=> beta-Alanine + CO2 + Ammonia (R00905, EC 3.5.1.6). Catalysed by beta-ureidopropionase / N-carbamoyl-L-amino-acid hydrolase: BBQ_1559, BBQ_2367.
- 3-Aminopropanal => beta-Alanine. 3-Aminopropanal + NAD+ + H2O <=> beta-Alanine + NADH + H+ (R00904, EC 1.2.1.3). Catalysed by aldehyde dehydrogenase (NAD+): BBQ_2427, BBQ_1421.
- 4-Aminobutyraldehyde => 4-Aminobutanoate. 4-Aminobutyraldehyde + NAD+ + H2O <=> 4-Aminobutanoate + NADH + H+ (R02549, EC 1.2.1.19, 1.2.1.3). Catalysed by aldehyde dehydrogenase (NAD+): BBQ_2427, BBQ_1421; aminobutyraldehyde dehydrogenase: prr (BBQ_5893).

Compounds on the reference map, across all species
Acetyl-CoA; L-Aspartate; Malonyl-CoA; beta-Alanine; Propanoyl-CoA; Uracil; L-Histidine; 3-Oxopropanoate; Spermidine; 4-Aminobutanoate; Malonate; Carnosine; 5,6-Dihydrouracil; 4-Aminobutyraldehyde; Spermine; Propynoate; Pantothenate; Propenoyl-CoA; 1,3-Diaminopropane; 3-Hydroxypropanoate; N-Acetyl-beta-alanine; beta-Alanyl-N(pi)-methyl-L-histidine; beta-Alanyl-CoA; 3-Ureidopropionate; D-4'-Phosphopantothenate; Quinolinate; beta-Alanyl-L-arginine; beta-Alanyl-L-lysine; 3-Aminopropanal; 3-Hydroxypropionyl-CoA; beta-Nitropropanoate; 3-Aminopropiononitrile

The pathway described above: beta-Alanine metabolism - Burkholderia pseudomallei MSHR511
KEGG pathway bpsm00410
Class: Metabolism > Metabolism of other amino acids

Related pathways
- Fatty acid biosynthesis; Pyrimidine metabolism; Alanine, aspartate and glutamate metabolism; Arginine and proline metabolism; Cyanoamino acid metabolism; Propanoate metabolism; Pantothenate and CoA biosynthesis
